Biosynthesis of cofactors - Xanthomonas citri pv. citri UI7 (part 2 of 2)
KEGG pathway xcu01240
Organism: Xanthomonas citri pv. citri UI7 (Prokaryotes > Bacteria > other Gammaproteobacteria > Xanthomonas)
Derived from the reference map by orthology, which does not show that the pathway is active here.

[Pimeloyl-ACP biosynthesis, BioC-BioH pathway, malonyl-ACP => pimeloyl-ACP (module M00572, partly present)]
2) Malonyl-[acp] methyl ester => 3-Ketoglutaryl-[acp] methyl ester. Malonyl-[acp] methyl ester + Malonyl-[acyl-carrier protein] <=> 3-Ketoglutaryl-[acp] methyl ester + CO2 + Acyl-carrier protein (R10115, EC 2.3.1.179, 2.3.1.41). Catalysed by 3-oxoacyl-[acyl-carrier-protein] synthase I: J159_03782, J159_04213; 3-oxoacyl-[acyl-carrier-protein] synthase II: J159_01260.
3) 3-Ketoglutaryl-[acp] methyl ester => 3-Hydroxyglutaryl-[acp] methyl ester. 3-Ketoglutaryl-[acp] methyl ester + NADPH + H+ <=> 3-Hydroxyglutaryl-[acp] methyl ester + NADP+ (R10116, EC 1.1.1.100). Catalysed by 3-oxoacyl-[acyl-carrier protein] reductase: J159_00196, J159_00503, J159_01258, J159_02276, J159_04218.
4) 3-Hydroxyglutaryl-[acp] methyl ester => Enoylglutaryl-[acp] methyl ester. 3-Hydroxyglutaryl-[acp] methyl ester <=> Enoylglutaryl-[acp] methyl ester + H2O (R10117, EC 4.2.1.59). Catalysed by 3-hydroxyacyl-[acyl-carrier-protein] dehydratase: J159_01552.
5) Enoylglutaryl-[acp] methyl ester => Glutaryl-[acp] methyl ester. Reaction R10118. No gene is listed for this step.
6) Glutaryl-[acp] methyl ester => 3-Ketopimeloyl-[acp] methyl ester. Glutaryl-[acp] methyl ester + Malonyl-[acyl-carrier protein] <=> 3-Ketopimeloyl-[acp] methyl ester + CO2 + Acyl-carrier protein (R10119, EC 2.3.1.179, 2.3.1.41). Catalysed by 3-oxoacyl-[acyl-carrier-protein] synthase I: J159_03782, J159_04213; 3-oxoacyl-[acyl-carrier-protein] synthase II: J159_01260.
7) 3-Ketopimeloyl-[acp] methyl ester => 3-Hydroxypimeloyl-[acp] methyl ester. 3-Ketopimeloyl-[acp] methyl ester + NADPH + H+ <=> 3-Hydroxypimeloyl-[acp] methyl ester + NADP+ (R10120, EC 1.1.1.100). Catalysed by 3-oxoacyl-[acyl-carrier protein] reductase: J159_00196, J159_00503, J159_01258, J159_02276, J159_04218.
8) 3-Hydroxypimeloyl-[acp] methyl ester => Enoylpimeloyl-[acp] methyl ester. 3-Hydroxypimeloyl-[acp] methyl ester <=> Enoylpimeloyl-[acp] methyl ester + H2O (R10121, EC 4.2.1.59). Catalysed by 3-hydroxyacyl-[acyl-carrier-protein] dehydratase: J159_01552.
9) Enoylpimeloyl-[acp] methyl ester => Pimeloyl-[acyl-carrier protein] methyl ester. Reaction R10122. No gene is listed for this step.
10) Pimeloyl-[acyl-carrier protein] methyl ester => Pimeloyl-[acyl-carrier protein]. Pimeloyl-[acyl-carrier protein] methyl ester + H2O <=> Pimeloyl-[acyl-carrier protein] + Methanol (R09725, EC 3.1.1.85). Catalysed by pimeloyl-[acyl-carrier protein] methyl ester esterase: J159_00504.

[Ubiquinone biosynthesis, prokaryotes, chorismate (+ polyprenyl-PP) => ubiquinol (module M00117, partly present)]
1) Chorismate <=> 4-Hydroxybenzoate. 4-Hydroxybenzoate + Pyruvate <=> Chorismate (R01302, EC 4.1.3.40). Catalysed by chorismate lyase / 3-hydroxybenzoate synthase: J159_04231.
2) 4-Hydroxybenzoate + all-trans-Polyprenyl diphosphate => 4-Hydroxy-3-polyprenylbenzoate. all-trans-Polyprenyl diphosphate + 4-Hydroxybenzoate <=> 4-Hydroxy-3-polyprenylbenzoate + Diphosphate (R05000, EC 2.5.1.39). Catalysed by 4-hydroxybenzoate polyprenyltransferase: J159_00509.
3) 4-Hydroxy-3-polyprenylbenzoate => 2-Polyprenylphenol. Reaction R04985. No gene is listed for this step.
4) 2-Polyprenylphenol => 2-Polyprenyl-6-hydroxyphenol. Reaction R08768. No gene is listed for this step.
5) 2-Polyprenyl-6-hydroxyphenol => 2-Polyprenyl-6-methoxyphenol. 2-Polyprenyl-6-hydroxyphenol + S-Adenosyl-L-methionine <=> 2-Polyprenyl-6-methoxyphenol + S-Adenosyl-L-homocysteine (R08769, EC 2.1.1.222). Catalysed by 2-polyprenyl-6-hydroxyphenyl methylase / 3-demethylubiquinone-9 3-methyltransferase: J159_02537.
6) 2-Polyprenyl-6-methoxyphenol => 2-Methoxy-6-all-trans-polyprenyl-1,4-benzoquinol. 2-Polyprenyl-6-methoxyphenol + Oxygen <=> 2-Methoxy-6-all-trans-polyprenyl-1,4-benzoquinol + H2O (R12658, EC 1.14.13.-). Catalysed by 2-octaprenyl-6-methoxyphenol hydroxylase: J159_00996.
7) 2-Methoxy-6-all-trans-polyprenyl-1,4-benzoquinol => 5-Methoxy-2-methyl-3-(all-trans-polyprenyl)benzene-1,4-diol. S-Adenosyl-L-methionine + 2-Methoxy-6-all-trans-polyprenyl-1,4-benzoquinol <=> S-Adenosyl-L-homocysteine + 5-Methoxy-2-methyl-3-(all-trans-polyprenyl)benzene-1,4-diol (R09737, EC 2.1.1.201). Catalysed by demethylmenaquinone methyltransferase / 2-methoxy-6-polyprenyl-1,4-benzoquinol methylase: J159_00761.
8) 5-Methoxy-2-methyl-3-(all-trans-polyprenyl)benzene-1,4-diol => 3-Demethylubiquinol. 5-Methoxy-2-methyl-3-(all-trans-polyprenyl)benzene-1,4-diol + Reduced acceptor + Oxygen <=> 3-Demethylubiquinol + Acceptor + H2O (R12067, EC 1.14.99.60). Catalysed by 3-demethoxyubiquinol 3-hydroxylase: J159_00997; 3-demethoxyubiquinol 3-hydroxylase: J159_00606.
9) 3-Demethylubiquinol => Ubiquinol. S-Adenosyl-L-methionine + 3-Demethylubiquinol <=> S-Adenosyl-L-homocysteine + Ubiquinol (R12657, EC 2.1.1.64). Catalysed by 2-polyprenyl-6-hydroxyphenyl methylase / 3-demethylubiquinone-9 3-methyltransferase: J159_02537.

[NAD biosynthesis, tryptophan => quinolinate => NAD (module M00912, partly present)]
1) L-Tryptophan => L-Formylkynurenine. L-Tryptophan + Oxygen <=> L-Formylkynurenine (R00678, EC 1.13.11.11). Catalysed by tryptophan 2,3-dioxygenase: J159_00569.
2) L-Formylkynurenine => L-Kynurenine. Reaction R01959. No gene is listed for this step.
3) L-Kynurenine => 3-Hydroxy-L-kynurenine. L-Kynurenine + Oxygen + NADPH + H+ <=> 3-Hydroxy-L-kynurenine + NADP+ + H2O (R01960, EC 1.14.13.9). Catalysed by kynurenine 3-monooxygenase: J159_01748.
4) 3-Hydroxy-L-kynurenine => 3-Hydroxyanthranilate. 3-Hydroxy-L-kynurenine + H2O <=> 3-Hydroxyanthranilate + L-Alanine (R02668, EC 3.7.1.3). Catalysed by kynureninase: J159_01749.
5) 3-Hydroxyanthranilate => 2-Amino-3-carboxymuconate semialdehyde. 3-Hydroxyanthranilate + Oxygen <=> 2-Amino-3-carboxymuconate semialdehyde (R02665, EC 1.13.11.6). Catalysed by 3-hydroxyanthranilate 3,4-dioxygenase: J159_01751.
6) 2-Amino-3-carboxymuconate semialdehyde => Quinolinate. Quinolinate + H2O <=> 2-Amino-3-carboxymuconate semialdehyde (R04293). Non-enzymatic.
7) Quinolinate => Nicotinate D-ribonucleotide. Nicotinate D-ribonucleotide + Diphosphate + CO2 <=> Quinolinate + 5-Phospho-alpha-D-ribose 1-diphosphate (R03348, EC 2.4.2.19). Catalysed by nicotinate-nucleotide pyrophosphorylase (carboxylating): J159_02844.
8) Nicotinate D-ribonucleotide => Deamino-NAD+. ATP + Nicotinate D-ribonucleotide <=> Diphosphate + Deamino-NAD+ (R03005, EC 2.7.7.18). Catalysed by nicotinate-nucleotide adenylyltransferase: J159_02943.
9) Deamino-NAD+ => NAD+. ATP + Deamino-NAD+ + L-Glutamine + H2O <=> AMP + Diphosphate + NAD+ + L-Glutamate (R00257, EC 6.3.5.1). Catalysed by NAD+ synthase (glutamine-hydrolysing): J159_03380.

[De novo pyrimidine biosynthesis, glutamine (+ PRPP) => UMP (module M00051, partly present)]
1) L-Glutamine => Carbamoyl phosphate. 2 ATP + L-Glutamine + HCO3- + H2O <=> 2 ADP + Orthophosphate + L-Glutamate + Carbamoyl phosphate (R00575, EC 6.3.5.5). Catalysed by carbamoyl-phosphate synthase large subunit: J159_02007; carbamoyl-phosphate synthase small subunit: J159_02005.
2) Carbamoyl phosphate => N-Carbamoyl-L-aspartate. Carbamoyl phosphate + L-Aspartate <=> Orthophosphate + N-Carbamoyl-L-aspartate (R01397, EC 2.1.3.2). Catalysed by aspartate carbamoyltransferase catalytic subunit: J159_03076.
3) N-Carbamoyl-L-aspartate => (S)-Dihydroorotate. (S)-Dihydroorotate + H2O <=> N-Carbamoyl-L-aspartate (R01993, EC 3.5.2.3). Catalysed by dihydroorotase: J159_02520.
4) (S)-Dihydroorotate => Orotate. (S)-Dihydroorotate + Quinone <=> Orotate + Hydroquinone (R01868, EC 1.3.5.2). Catalysed by dihydroorotate dehydrogenase: J159_01949.
5) Orotate + 5-Phospho-alpha-D-ribose 1-diphosphate => Orotidine 5'-phosphate. Orotidine 5'-phosphate + Diphosphate <=> Orotate + 5-Phospho-alpha-D-ribose 1-diphosphate (R01870, EC 2.4.2.10). Catalysed by orotate phosphoribosyltransferase: J159_04054.
6) Orotidine 5'-phosphate => UMP. Orotidine 5'-phosphate <=> UMP + CO2 (R00965, EC 4.1.1.23). Catalysed by orotidine-5'-phosphate decarboxylase: J159_04405.

[Thiamine biosynthesis, prokaryotes, AIR (+ DXP/tyrosine) => TMP/TPP (module M00127, partly present)]
1) Sulfur-carrier protein => Adenylyl-[sulfur-carrier protein]. Reaction R07459. No gene is listed for this step.
2) Adenylyl-[sulfur-carrier protein] => Thiocarboxy-[sulfur-carrier protein]. Reaction R07461. No gene is listed for this step.
3) New starting compound: L-Tyrosine => Iminoglycine. Reaction R10246. No gene is listed for this step.
4) 1-Deoxy-D-xylulose 5-phosphate + Iminoglycine + Thiocarboxy-[sulfur-carrier protein] => 2-[(2R,5Z)-2-Carboxy-4-methylthiazol-5(2H)-ylidene]ethyl phosphate. 1-Deoxy-D-xylulose 5-phosphate + Iminoglycine + Thiocarboxy-[sulfur-carrier protein] <=> 2-[(2R,5Z)-2-Carboxy-4-methylthiazol-5(2H)-ylidene]ethyl phosphate + Sulfur-carrier protein + 2 H2O (R10247, EC 2.8.1.10). Catalysed by thiazole synthase: J159_03461.
5) 2-[(2R,5Z)-2-Carboxy-4-methylthiazol-5(2H)-ylidene]ethyl phosphate => 2-(2-Carboxy-4-methylthiazol-5-yl)ethyl phosphate. Reaction R09977. No gene is listed for this step.
6) New starting compound: Aminoimidazole ribotide => 4-Amino-2-methyl-5-(phosphooxymethyl)pyrimidine. Aminoimidazole ribotide + S-Adenosyl-L-methionine <=> 4-Amino-2-methyl-5-(phosphooxymethyl)pyrimidine + 5'-Deoxyadenosine + L-Methionine + Formate + CO (R03472, EC 4.1.99.17). Catalysed by phosphomethylpyrimidine synthase: J159_03606.
7) 4-Amino-2-methyl-5-(phosphooxymethyl)pyrimidine => 4-Amino-5-hydroxymethyl-2-methylpyrimidine diphosphate. ATP + 4-Amino-2-methyl-5-(phosphooxymethyl)pyrimidine <=> ADP + 4-Amino-5-hydroxymethyl-2-methylpyrimidine diphosphate (R04509, EC 2.7.4.7). Catalysed by hydroxymethylpyrimidine/phosphomethylpyrimidine kinase: J159_01895.
8) 4-Amino-5-hydroxymethyl-2-methylpyrimidine diphosphate + 2-(2-Carboxy-4-methylthiazol-5-yl)ethyl phosphate => Thiamin monophosphate. 4-Amino-5-hydroxymethyl-2-methylpyrimidine diphosphate + 2-(2-Carboxy-4-methylthiazol-5-yl)ethyl phosphate <=> Thiamin monophosphate + Diphosphate + CO2 (R10712, EC 2.5.1.3). Catalysed by thiamine-phosphate pyrophosphorylase: J159_03576.
9) Thiamin monophosphate => Thiamin diphosphate. ATP + Thiamin monophosphate <=> ADP + Thiamin diphosphate (R00617, EC 2.7.4.16). Catalysed by thiamine-monophosphate kinase: J159_00873.

[Pyridoxal phosphate biosynthesis, erythrose-4P => pyridoxal-P (module M00124, partly present)]
1) D-Erythrose 4-phosphate <=> 4-Phospho-D-erythronate. Reaction R01825. No gene is listed for this step.
2) 4-Phospho-D-erythronate <=> 2-Oxo-3-hydroxy-4-phosphobutanoate. Reaction R04210. No gene is listed for this step.
3) 2-Oxo-3-hydroxy-4-phosphobutanoate <=> O-Phospho-4-hydroxy-L-threonine. O-Phospho-4-hydroxy-L-threonine + 2-Oxoglutarate <=> 2-Oxo-3-hydroxy-4-phosphobutanoate + L-Glutamate (R05085, EC 2.6.1.52). Catalysed by phosphoserine aminotransferase: J159_01797.
4) O-Phospho-4-hydroxy-L-threonine => 2-Amino-3-oxo-4-phosphonooxybutyrate. O-Phospho-4-hydroxy-L-threonine + NAD+ <=> 2-Amino-3-oxo-4-phosphonooxybutyrate + NADH + H+ (R05681, EC 1.1.1.262). Catalysed by 4-hydroxythreonine-4-phosphate dehydrogenase: J159_00988.
5) 2-Amino-3-oxo-4-phosphonooxybutyrate => 3-Amino-2-oxopropyl phosphate. 2-Amino-3-oxo-4-phosphonooxybutyrate <=> 3-Amino-2-oxopropyl phosphate + CO2 (R07406, EC 1.1.1.262). Catalysed by 4-hydroxythreonine-4-phosphate dehydrogenase: J159_00988.
6) 3-Amino-2-oxopropyl phosphate => Pyridoxine phosphate. 3-Amino-2-oxopropyl phosphate + 1-Deoxy-D-xylulose 5-phosphate <=> Pyridoxine phosphate + Orthophosphate + 2 H2O (R05838, EC 2.6.99.2). Catalysed by pyridoxine 5-phosphate synthase: J159_00123.
7) Pyridoxine phosphate => Pyridoxal phosphate. Pyridoxine phosphate + Oxygen <=> Hydrogen peroxide + Pyridoxal phosphate (R00278, EC 1.4.3.5). Catalysed by pyridoxamine 5'-phosphate oxidase: J159_03170.

[C1-unit interconversion, prokaryotes (module M00140, partly present)]
1) Tetrahydrofolate => 5,10-Methylenetetrahydrofolate. 5,10-Methylenetetrahydrofolate + Glycine + H2O <=> Tetrahydrofolate + L-Serine (R00945, EC 2.1.2.1). Catalysed by glycine hydroxymethyltransferase: J159_00863.
2) 5,10-Methylenetetrahydrofolate <=> 5,10-Methenyltetrahydrofolate. 5,10-Methylenetetrahydrofolate + NADP+ <=> 5,10-Methenyltetrahydrofolate + NADPH (R01220, EC 1.5.1.5). Catalysed by methylenetetrahydrofolate dehydrogenase (NADP+) / methenyltetrahydrofolate cyclohydrolase: J159_02449.
3) 5,10-Methenyltetrahydrofolate <=> 10-Formyltetrahydrofolate. 5,10-Methenyltetrahydrofolate + H2O <=> 10-Formyltetrahydrofolate + H+ (R01655, EC 3.5.4.9). Catalysed by methylenetetrahydrofolate dehydrogenase (NADP+) / methenyltetrahydrofolate cyclohydrolase: J159_02449.
4) 10-Formyltetrahydrofolate => Tetrahydrofolate. Reaction R00943. No gene is listed for this step.

[Further reactions]
* 1,4-Dihydroxy-2-naphthoyl-CoA => 1,4-Dihydroxy-2-naphthoate. 1,4-Dihydroxy-2-naphthoyl-CoA + H2O <=> 1,4-Dihydroxy-2-naphthoate + CoA (R07262, EC 3.1.2.28). Catalysed by 1,4-dihydroxy-2-naphthoyl-CoA hydrolase: J159_00310.
* Demethylmenaquinol => Menaquinol. Demethylmenaquinol + S-Adenosyl-L-methionine <=> Menaquinol + S-Adenosyl-L-homocysteine (R09736, EC 2.1.1.163). Catalysed by demethylmenaquinone methyltransferase / 2-methoxy-6-polyprenyl-1,4-benzoquinol methylase: J159_00761.
* Coproporphyrin III => Fe-coproporphyrin III. Fe-coproporphyrin III + 2 H+ <=> Coproporphyrin III + Fe2+ (R11329, EC 4.99.1.9). Catalysed by protoporphyrin/coproporphyrin ferrochelatase: J159_04352.
* D-Glucose 1-phosphate => UDP-glucose. UTP + D-Glucose 1-phosphate <=> Diphosphate + UDP-glucose (R00289, EC 2.7.7.9). Catalysed by UTP--glucose-1-phosphate uridylyltransferase: J159_02452.
* UDP-glucose => UDP-glucuronate. UDP-glucose + H2O + 2 NAD+ <=> UDP-glucuronate + 2 NADH + 2 H+ (R00286, EC 1.1.1.22). Catalysed by UDPglucose 6-dehydrogenase: J159_01700, J159_03738.
* L-Gulonate => L-Gulono-1,4-lactone. L-Gulono-1,4-lactone + H2O <=> L-Gulonate (R02933, EC 3.1.1.17). Catalysed by gluconolactonase: J159_00667, J159_04378.
* Thiamin monophosphate => Thiamine. Thiamin monophosphate + H2O <=> Thiamine + Orthophosphate (R02135, EC 3.1.3.1). Catalysed by alkaline phosphatase: J159_02924.
* 3-Aminopropanal => beta-Alanine. 3-Aminopropanal + NAD+ + H2O <=> beta-Alanine + NADH + H+ (R00904, EC 1.2.1.3). Catalysed by aldehyde dehydrogenase (NAD+): J159_01006, J159_04369.
* 8-Amino-7-(carboxyamino)nonanoate => Dethiobiotin. 8-Amino-7-(carboxyamino)nonanoate + ATP <=> Dethiobiotin + ADP + Orthophosphate (R12934, EC 6.3.3.3). Catalysed by dethiobiotin synthetase: J159_03774.
* Phylloquinone => Phylloquinol. Phylloquinone + NADH + H+ <=> Phylloquinol + NAD+ (R03816, EC 1.6.5.2). Catalysed by NAD(P)H dehydrogenase (quinone): J159_00201, J159_02382; NAD(P)H dehydrogenase (quinone): J159_01059, J159_03865; NAD(P)H dehydrogenase (quinone): J159_00455.
* Heme => Heme O. Heme + H2O + trans,trans-Farnesyl diphosphate <=> Heme O + Diphosphate (R07411, EC 2.5.1.141). Catalysed by heme o synthase: J159_04029.
* Heme O => Heme A. Heme O + H2O + 2 Acceptor <=> Heme A + 2 Reduced acceptor (R07412, EC 1.17.99.9). Catalysed by heme a synthase: J159_04030.
* GTP => 7,8-Dihydroneopterin 3'-triphosphate. GTP + H2O <=> 7,8-Dihydroneopterin 3'-triphosphate + Formate (R00424, EC 3.5.4.16). Catalysed by GTP cyclohydrolase IA: J159_04434; GTP cyclohydrolase IB: J159_01924.
* 7,8-Dihydroneopterin 3'-triphosphate => 6-Pyruvoyltetrahydropterin. 7,8-Dihydroneopterin 3'-triphosphate <=> 6-Pyruvoyltetrahydropterin + Triphosphate (R04286, EC 4.2.3.12). Catalysed by 6-pyruvoyltetrahydropterin/6-carboxytetrahydropterin synthase: J159_03772.
* 4-Methyl-5-(2-phosphooxyethyl)thiazole + 4-Amino-5-hydroxymethyl-2-methylpyrimidine diphosphate => Thiamin monophosphate. 4-Amino-5-hydroxymethyl-2-methylpyrimidine diphosphate + 4-Methyl-5-(2-phosphooxyethyl)thiazole <=> Diphosphate + Thiamin monophosphate (R03223, EC 2.5.1.3). Catalysed by thiamine-phosphate pyrophosphorylase: J159_03576.
* Menaquinone => Menaquinol. Menaquinone + H+ + NADH <=> Menaquinol + NAD+ (R02964, EC 1.6.5.2). Catalysed by NAD(P)H dehydrogenase (quinone): J159_00201, J159_02382; NAD(P)H dehydrogenase (quinone): J159_01059, J159_03865; NAD(P)H dehydrogenase (quinone): J159_00455.
* NAD+ => NADP+. ATP + NAD+ <=> ADP + NADP+ (R00104, EC 2.7.1.23). Catalysed by NAD+ kinase: J159_01743.
* Dihydrofolate <=> Folate. Dihydrofolate + NAD+ <=> Folate + NADH + H+ (R02235, EC 1.5.1.3). Catalysed by dihydrofolate reductase: J159_00968.
* Folate => Tetrahydrofolate. Tetrahydrofolate + 2 NAD+ <=> Folate + 2 NADH + 2 H+ (R00937, EC 1.5.1.3). Catalysed by dihydrofolate reductase: J159_00968.
* Tetrahydrofolate <=> THF-L-glutamate. ATP + Tetrahydrofolate + L-Glutamate <=> ADP + Orthophosphate + THF-L-glutamate (R00942, EC 6.3.2.17). Catalysed by dihydrofolate synthase / folylpolyglutamate synthase: J159_01151.
* Folate => Tetrahydrofolate. Tetrahydrofolate + 2 NADP+ <=> Folate + 2 NADPH + 2 H+ (R00940, EC 1.5.1.3). Catalysed by dihydrofolate reductase: J159_00968.
* Dihydrofolate <=> Folate. Dihydrofolate + NADP+ <=> Folate + NADPH + H+ (R02236, EC 1.5.1.3). Catalysed by dihydrofolate reductase: J159_00968.
* UDP-glucuronate <=> UDP-D-galacturonate (R01385, EC 5.1.3.6). Catalysed by UDP-glucuronate 4-epimerase: J159_04059.
* 4-Amino-5-hydroxymethyl-2-methylpyrimidine => 4-Amino-2-methyl-5-(phosphooxymethyl)pyrimidine. ATP + 4-Amino-5-hydroxymethyl-2-methylpyrimidine <=> ADP + 4-Amino-2-methyl-5-(phosphooxymethyl)pyrimidine (R03471, EC 2.7.1.49). Catalysed by hydroxymethylpyrimidine/phosphomethylpyrimidine kinase: J159_01895.
* Enzyme N6-(dihydrolipoyl)lysine <=> Enzyme N6-(lipoyl)lysine. Enzyme N6-(dihydrolipoyl)lysine + NAD+ <=> Enzyme N6-(lipoyl)lysine + NADH + H+ (R07618, EC 1.8.1.4). Catalysed by dihydrolipoyl dehydrogenase: J159_01681, J159_03816.
* Pyridoxal <=> Pyridoxal phosphate. ATP + Pyridoxal <=> ADP + Pyridoxal phosphate (R00174, EC 2.7.1.35). Catalysed by pyridoxine kinase: J159_01671.
* L-Methionine => S-Adenosyl-L-methionine. Orthophosphate + Diphosphate + S-Adenosyl-L-methionine <=> ATP + L-Methionine + H2O (R00177, EC 2.5.1.6). Catalysed by S-adenosylmethionine synthetase: J159_00936.
* Nicotinate => Nicotinate D-ribonucleotide. Nicotinate D-ribonucleotide + Diphosphate + ADP + Orthophosphate <=> Nicotinate + 5-Phospho-alpha-D-ribose 1-diphosphate + ATP + H2O + H+ (R01724, EC 6.3.4.21). Catalysed by nicotinate phosphoribosyltransferase: J159_03680.
* Cob(I)alamin => Cobamide coenzyme. ATP + Cob(I)alamin <=> Triphosphate + Cobamide coenzyme (R01492, EC 2.5.1.17). Catalysed by cob(I)alamin adenosyltransferase: J159_00994; cob(I)alamin adenosyltransferase: J159_03349.
* Biopterin => Tetrahydrobiopterin. Tetrahydrobiopterin + 2 NADP+ <=> Biopterin + 2 NADPH + 2 H+ (R01812, EC 1.5.1.33). Catalysed by pteridine reductase: J159_00805.
* Pyridoxine <=> Pyridoxine phosphate. ATP + Pyridoxine <=> ADP + Pyridoxine phosphate (R01909, EC 2.7.1.35). Catalysed by pyridoxine kinase: J159_01671.
* 3-(4-Hydroxyphenyl)pyruvate => Homogentisate. 3-(4-Hydroxyphenyl)pyruvate + Oxygen <=> Homogentisate + CO2 (R02521, EC 1.13.11.27). Catalysed by 4-hydroxyphenylpyruvate dioxygenase: J159_00573.
* Biopterin => 7,8-Dihydrobiopterin. 7,8-Dihydrobiopterin + NADP+ <=> Biopterin + NADPH + H+ (R12644, EC 1.5.1.33). Catalysed by pteridine reductase: J159_00805.
* 7,8-Dihydrobiopterin => Tetrahydrobiopterin. Tetrahydrobiopterin + NADP+ <=> 7,8-Dihydrobiopterin + NADPH + H+ (R11765, EC 1.5.1.3, 1.5.1.33). Catalysed by dihydrofolate reductase: J159_00968; pteridine reductase: J159_00805.
* THF-polyglutamate <=> THF-polyglutamate. ATP + THF-polyglutamate(n) + L-Glutamate <=> ADP + Orthophosphate + THF-polyglutamate(n+1) (R04241, EC 6.3.2.17). Catalysed by dihydrofolate synthase / folylpolyglutamate synthase: J159_01151.

[Modules complete in this genome]
* Riboflavin biosynthesis, plants and bacteria, GTP => riboflavin/FMN/FAD (M00125)
* Tetrahydrofolate biosynthesis, GTP => THF (M00126)
* Adenine ribonucleotide biosynthesis, IMP => ADP,ATP (M00049)
* Pyrimidine ribonucleotide biosynthesis, UMP => UDP/UTP,CDP/CTP (M00052)
* Glutathione biosynthesis, glutamate => glutathione (M00118)
* Pantothenate biosynthesis, valine/L-aspartate => pantothenate (M00119)
* Coenzyme A biosynthesis, pantothenate => CoA (M00120)
* Heme biosynthesis, plants and bacteria, glutamate => heme (M00121)
* Cobalamin biosynthesis, cobyrinate a,c-diamide => cobalamin (M00122)
* Biotin biosynthesis, pimeloyl-ACP/CoA => biotin (M00123)
* Siroheme biosynthesis, glutamyl-tRNA => siroheme (M00846)
* Lipoic acid biosynthesis, plants and bacteria, octanoyl-ACP => dihydrolipoyl-E2/H (M00881)
* Molybdenum cofactor biosynthesis, GTP => molybdenum cofactor (M00880)
